One subsystem of lane122s000542_bin.1.s (franciscozorrilla/soil_auxo), a genome-scale metabolic model of an organism or community that the file does not name: 12 reactions and 9 genes.
The model file names no subsystems; reactions are grouped by the subsystem or pathway that their identifiers have in BiGG, VMH, KEGG or MetaCyc, so a group may be only a fragment of its pathway.

1. Alanyl aminopeptidase (cys-gly), EC 3.4.11.1, 3.4.11.2, 3.4.11.23, 3.4.13.-, 3.4.13.18
   Cys Gly + H2O -> L-Cysteine + Glycine  (cytosol)
   Genes: NODE_2_length_640104_cov_155_374550_213 or NODE_3_length_309738_cov_197_104995_77

2. Cysteine Desulfhydrase, EC 4.4.1.1, 4.4.1.28, 4.4.1.8
   L-Cysteine + H2O -> Hydrogen sulfide + Ammonium + Pyruvate  (cytosol)
   Genes: NODE_3_length_309738_cov_197_104995_278

3. Cysteine synthase, EC 2.5.1.47, 2.5.1.65
   O-Acetyl-L-serine + Hydrogen sulfide -> Acetate + L-Cysteine + H+  (cytosol)
   Genes: NODE_13_length_95613_cov_165_162986_49 or NODE_1_length_931149_cov_187_710032_803

4. Cysteine synthase, EC 2.5.1.47, 2.5.1.65
   O-Acetyl-L-serine + Hydrogen sulfide -> Acetate + L-Cysteine + H+  (cytosol)
   Genes: NODE_13_length_95613_cov_165_162986_49

5. Sulfate adenyltransferase, EC 2.7.7.4
   ATP + GTP + H2O + Sulfate -> Adenosine 5'-phosphosulfate + GDP + Phosphate + Diphosphate  (cytosol)
   Genes: NODE_1_length_931149_cov_187_710032_813

6. Adenylyl-sulfate kinase, EC 2.7.1.25
   Adenosine 5'-phosphosulfate + ATP -> ADP + H+ + 3'-Phosphoadenylyl sulfate  (cytosol)

7. Phosphoadenylyl-sulfate reductase (thioredoxin), EC 1.8.4.8
   3'-Phosphoadenylyl sulfate + Reduced thioredoxin -> 2 H+ + Adenosine 3',5'-bisphosphate + Sulfite + Oxidized thioredoxin  (cytosol)
   Genes: NODE_1_length_931149_cov_187_710032_725 or NODE_5_length_236978_cov_173_385697_144

8. 3',5'-bisphosphate nucleotidase, EC 3.1.3.7, 3.1.3.97
   H2O + Adenosine 3',5'-bisphosphate -> AMP + Phosphate  (cytosol)

9. Serine O-acetyltransferase, EC 2.3.1.30
   Acetyl-CoA + L-Serine <-> O-Acetyl-L-serine + CoA  (cytosol)
   Genes: NODE_13_length_95613_cov_165_162986_50

10. Cysteine synthase  Thiosulfate, EC 2.5.1.47, 2.5.1.49, 4.2.99.8
   O-Acetyl-L-serine + Reduced thioredoxin + Thiosulfate -> Acetate + L-Cysteine + H+ + Sulfite + Oxidized thioredoxin  (cytosol)
   Genes: NODE_13_length_95613_cov_165_162986_49

11. O-acetyl-L-serine sulfhydrylase, EC 2.5.1.47
   O-Acetyl-L-serine + Thiosulfate -> Acetate + S-Sulfo-L-cysteine  (cytosol)
   Genes: NODE_13_length_95613_cov_165_162986_49

12. S-sulfo-L-cysteine sulfite lyase
   2 Reduced glutathione + S-Sulfo-L-cysteine -> L-Cysteine + Oxidized glutathione + H+ + Sulfite  (cytosol)

Subsystem: Cysteine Metabolism